Pentose and glucuronate interconversions in Saccharomyces cerevisiae S288C
Subsystem of The Consensus Genome-Scale Metabolic Model of Yeast (hongzhonglu/digital_cell_course), a genome-scale metabolic model of Saccharomyces cerevisiae S288C. It holds 6 reactions and 2 genes.

1. arabinose reductase, EC 1.1.1.-, 1.1.1.21
   H+ + L-arabinose + NADPH → L-arabinitol + NADP(+)  (cytoplasm)
   Genes: GRE3 [YHR104W]
   KEGG R01759; MetaNetX MNXR107158

2. L-arabinitol:NAD+ 4-oxidoreductase (L-xylulose-forming), EC 1.1.1.12
   L-arabinitol + NAD → H+ + NADH + L-xylulose  (cytoplasm)
   KEGG R01903; MetaNetX MNXR137988
   Note: added after the Biolog update (PR #149); rhea:16381;D-arabinose_C Source | MetaNetX ID curated (PR #220)

3. Xylitol:NADP+ 4-oxidoreductase (L-xylulose-forming), EC 1.1.1.10
   H+ + NADPH + L-xylulose ⇌ NADP(+) + xylitol  (cytoplasm)
   KEGG R01904; MetaNetX MNXR105265
   Note: added after the Biolog update (PR #149); rhea:17025;D-arabinose_C Source

4. xylitol dehydrogenase (D-xyulose-forming), EC 1.1.1.9
   NAD + xylitol → D-xylulose + H+ + NADH  (cytoplasm)
   Genes: XYL2 [YLR070C]
   KEGG R01896; MetaNetX MNXR105262

5. xylose reductase, EC 1.1.1.-, 1.1.1.21
   D-xylose + H+ + NADPH → NADP(+) + xylitol  (cytoplasm)
   Genes: GRE3 [YHR104W]
   KEGG R01431; MetaNetX MNXR105261

6. D-arabinitol:NAT 4-oxidoreductase, EC 1.1.1.11
   NAD + D-arabinitol → D-xylulose + H+ + NADH  (cytoplasm)
   KEGG R05604; MetaNetX MNXR95188
   Note: added after the Biolog update (PR #149); rhea:17921;D-arabinose_C Source

Genes: GRE3, XYL2